Phenylalanine metabolism in Blautia torques ERR1203966
Subsystem of AGORA2 Blautia torques ERR1203966, a genome-scale metabolic model of Blautia torques ERR1203966, version 2.01. It holds 10 reactions and 12 genes.

1. 3-deoxy-D-arabino-heptulosonate 7-phosphate synthetase, EC 4.1.2.15
   D-Erythrose 4-phosphate + Water + Phosphoenolpyruvate => 2-Dehydro-3-deoxy-D-arabino-heptonate 7-phosphate + hydrogenphosphate  (cytosol)
   Genes: unknown gene and ERR1203966.contigs.RAST.CDS.915 and ERR1203966.contigs.RAST.CDS.1172
   MetaNetX MNXR1486

2. 3-dehydroquinate synthase, EC 4.2.3.4
   2-Dehydro-3-deoxy-D-arabino-heptonate 7-phosphate => 3-Dehydroquinate + hydrogenphosphate  (cytosol)
   Genes: ERR1203966.contigs.RAST.CDS.916
   MetaNetX MNXR1594

3. 3-dehydroquinate dehydratase, irreversible, EC 4.2.1.10
   3-Dehydroquinate => 3-Dehydroshikimate + Water  (cytosol)
   Genes: ERR1203966.contigs.RAST.CDS.959
   MetaNetX MNXR55233

4. shikimate dehydrogenase, EC 1.1.1.25
   3-Dehydroshikimate + proton + Nicotinamide adenine dinucleotide phosphate - reduced <=> Nicotinamide adenine dinucleotide phosphate + Shikimate  (cytosol)
   Genes: ERR1203966.contigs.RAST.CDS.2427
   MetaNetX MNXR55917

5. shikimate kinase, EC 2.7.1.71
   ATP + Shikimate => ADP + proton + Shikimate 5-phosphate  (cytosol)
   Genes: ERR1203966.contigs.RAST.CDS.1091 or ERR1203966.contigs.RAST.CDS.101
   MetaNetX MNXR4842

6. 3-phosphoshikimate 1-carboxyvinyltransferase, EC 2.5.1.19
   Phosphoenolpyruvate + Shikimate 5-phosphate <=> 5-O-(1-Carboxyvinyl)-3-phosphoshikimate + hydrogenphosphate  (cytosol)
   Genes: ERR1203966.contigs.RAST.CDS.2353
   MetaNetX MNXR4464

7. chorismate synthase, EC 4.2.3.5
   5-O-(1-Carboxyvinyl)-3-phosphoshikimate => chorismate + hydrogenphosphate  (cytosol)
   Genes: ERR1203966.contigs.RAST.CDS.989
   MetaNetX MNXR1160

8. L-arogenate:2-oxoglutarate aminotransferase, EC 2.6.1.57
   L-Arogenate + Oxaloacetate <=> L-aspartate + Prephenate  (cytosol)
   Genes: ERR1203966.contigs.RAST.CDS.2638
   MetaNetX MNXR8691

9. prephenate dehydratase, EC 4.2.1.51
   proton + Prephenate => Carbon dioxide + Water + keto-phenylpyruvate  (cytosol)
   Genes: ERR1203966.contigs.RAST.CDS.1168
   MetaNetX MNXR4404

10. Phenylalanine Transaminase, EC 2.6.1.1, 2.6.1.42, 2.6.1.5, 2.6.1.57, 2.6.1.58, 2.6.1.9
   2-Oxoglutarate + L-phenylalanine <=> L-glutamate + keto-phenylpyruvate  (cytosol)
   Genes: ERR1203966.contigs.RAST.CDS.2638 or (unknown gene and ERR1203966.contigs.RAST.CDS.2637)
   Rhea 25155; KEGG R00694; MetaNetX MNXR102631

Genes: ERR1203966.contigs.RAST.CDS.989, ERR1203966.contigs.RAST.CDS.915, ERR1203966.contigs.RAST.CDS.1172, ERR1203966.contigs.RAST.CDS.916, ERR1203966.contigs.RAST.CDS.959, ERR1203966.contigs.RAST.CDS.2638, ERR1203966.contigs.RAST.CDS.2637, ERR1203966.contigs.RAST.CDS.1168, ERR1203966.contigs.RAST.CDS.2353, ERR1203966.contigs.RAST.CDS.2427, ERR1203966.contigs.RAST.CDS.1091, ERR1203966.contigs.RAST.CDS.101